A KEGG organism pathway
Organism: Acetobacter pasteurianus IFO 3283-01-42C (Prokaryotes > Bacteria > Alphaproteobacteria > Acetobacter)
Genes are placed on KEGG's reference pathway by orthology. The organism may not use every step.

Reaction sequence 1
1. (S)-Malate <=> Pyruvate + CO2. (S)-Malate + NADP+ <=> Pyruvate + CO2 + NADPH + H+ (R00216, EC 1.1.1.40). Catalysed by malate dehydrogenase (oxaloacetate-decarboxylating)(NADP+): APA42C_01110.
2. Pyruvate => Phosphoenolpyruvate. ATP + Pyruvate + Orthophosphate <=> AMP + Phosphoenolpyruvate + Diphosphate (R00206, EC 2.7.9.1). Catalysed by pyruvate, orthophosphate dikinase: APA42C_19100.

Reaction sequence 2 (genes listed for only part of it)
1. CO2 + D-Ribulose 1,5-bisphosphate => 3-Phospho-D-glycerate. Reaction R00024. No gene is listed for this step.
2. 3-Phospho-D-glycerate => 3-Phospho-D-glyceroyl phosphate. ATP + 3-Phospho-D-glycerate <=> ADP + 3-Phospho-D-glyceroyl phosphate (R01512, EC 2.7.2.3). Catalysed by phosphoglycerate kinase: APA42C_00370.
3. 3-Phospho-D-glyceroyl phosphate => D-Glyceraldehyde 3-phosphate. D-Glyceraldehyde 3-phosphate + Orthophosphate + NAD+ <=> 3-Phospho-D-glyceroyl phosphate + NADH + H+ (R01061, EC 1.2.1.12). Catalysed by glyceraldehyde 3-phosphate dehydrogenase (phosphorylating): APA42C_00380.
4. D-Glyceraldehyde 3-phosphate <=> Glycerone phosphate (R01015, EC 5.3.1.1). Catalysed by triosephosphate isomerase (TIM): APA42C_12250.
5. D-Glyceraldehyde 3-phosphate + Glycerone phosphate => D-Fructose 1,6-bisphosphate. D-Fructose 1,6-bisphosphate <=> Glycerone phosphate + D-Glyceraldehyde 3-phosphate (R01068, EC 4.1.2.13). Catalysed by fructose-bisphosphate aldolase, class I: APA42C_02600.
6. D-Fructose 1,6-bisphosphate => D-Fructose 6-phosphate. D-Fructose 1,6-bisphosphate + H2O <=> D-Fructose 6-phosphate + Orthophosphate (R00762, EC 3.1.3.11). Catalysed by fructose-1,6-bisphosphatase II / sedoheptulose-1,7-bisphosphatase: APA42C_21350.
7. D-Fructose 6-phosphate + D-Glyceraldehyde 3-phosphate <=> D-Erythrose 4-phosphate + D-Xylulose 5-phosphate (R01067, EC 2.2.1.1). Catalysed by transketolase: APA42C_00390, APA42C_23110.
8. D-Erythrose 4-phosphate + Glycerone phosphate => Sedoheptulose 1,7-bisphosphate. Sedoheptulose 1,7-bisphosphate <=> Glycerone phosphate + D-Erythrose 4-phosphate (R01829, EC 4.1.2.13). Catalysed by fructose-bisphosphate aldolase, class I: APA42C_02600.
9. From the product of step 7: D-Erythrose 4-phosphate + D-Fructose 6-phosphate => Sedoheptulose 7-phosphate + D-Glyceraldehyde 3-phosphate. Sedoheptulose 7-phosphate + D-Glyceraldehyde 3-phosphate <=> D-Erythrose 4-phosphate + D-Fructose 6-phosphate (R08575, EC 2.2.1.2). Catalysed by transaldolase / glucose-6-phosphate isomerase: APA42C_23120.
10. From the product of step 8: Sedoheptulose 1,7-bisphosphate => Sedoheptulose 7-phosphate. Sedoheptulose 1,7-bisphosphate + H2O <=> Sedoheptulose 7-phosphate + Orthophosphate (R01845, EC 3.1.3.11, 3.1.3.37). Catalysed by fructose-1,6-bisphosphatase II / sedoheptulose-1,7-bisphosphatase: APA42C_21350.
11. Sedoheptulose 7-phosphate + D-Glyceraldehyde 3-phosphate <=> D-Ribose 5-phosphate + D-Xylulose 5-phosphate (R01641, EC 2.2.1.1). Catalysed by transketolase: APA42C_00390, APA42C_23110.
12. D-Ribose 5-phosphate <=> D-Ribulose 5-phosphate (R01056, EC 5.3.1.6). Catalysed by ribose 5-phosphate isomerase A: APA42C_23160.
13. From the product of step 11: D-Xylulose 5-phosphate => D-Ribulose 5-phosphate. D-Ribulose 5-phosphate <=> D-Xylulose 5-phosphate (R01529, EC 5.1.3.1). Catalysed by ribulose-phosphate 3-epimerase: APA42C_08750.
14. D-Ribulose 5-phosphate => D-Ribulose 1,5-bisphosphate. Reaction R01523. No gene is listed for this step.

Further reactions
  Phosphoenolpyruvate => Oxaloacetate. Orthophosphate + Oxaloacetate <=> H2O + Phosphoenolpyruvate + CO2 (R00345, EC 4.1.1.31). Catalysed by phosphoenolpyruvate carboxylase: APA42C_16650.

This pathway is Carbon fixation in photosynthetic organisms - Acetobacter pasteurianus IFO 3283-01-42C.
KEGG pathway apw00710
Class: Metabolism > Energy metabolism

Modules complete in this genome
  CAM (Crassulacean acid metabolism), light (M00169)
